# De Novo Triacylglycerol Biosynthesis TG(14:1(9Z)/15:0/24:0) (SMP0088403, PW089422)

Organism: Rattus norvegicus
Category: Metabolic

## Summary
A triglyceride (TG, triacylglycerol, TAG, or triacylglyceride) is an ester derived from glycerol and three fatty acids. Triglycerides are the main constituents of body fat in humans and other animals, as well as vegetable fat. They are also present in the blood to enable the bidirectional transference of adipose fat and blood glucose from the liver, and are a major component of human skin oils (Wikipedia). De novo biosynthesis of triglycerides is also known as the phosphatidic acid pathway, and it is mainly associated with the liver and adipose tissue. All membrane-localized enzymes are coloured dark green in the image. First, dihydroxyacetone phosphate (or glycerone phosphate) from glycolysis is used by the cytosolic enzyme glycerol-3-phosphate dehydrogenase [NAD(+)] to synthesize sn-glycerol 3-phosphate. Second, the mitochondrial outer membrane enzyme glycerol-3-phosphate acyltransferase esterifies an acyl-group to the sn-1 position of sn-glycerol 3-phosphate to form 1-acyl-sn-glycerol 3-phosphate (lysophosphatidic acid or LPA). The next three steps are localized to the endoplasmic reticulum membrane. The enzyme 1-acyl-sn-glycerol-3-phosphate acyltransferase converts LPA into phosphatidic acid (1,2-diacyl-sn-glycerol 3-phosphate) by esterifying an acyl-group to the sn-2 position of the glycerol backbone. Next, magnesium-dependent phosphatidate phosphatase catalyzes the conversion of phosphatidic acid into diacylglycerol. Last, the enzyme diacylglycerol O-acyltransferase synthesizes triacylglycerol from diacylglycerol and a fatty acyl-CoA.

## Reactions
1. NADH + Dihydroxyacetone phosphate + Hydrogen Ion => NAD + Glycerol 3-phosphate; enzyme: Glycerol-3-phosphate dehydrogenase [NAD(+)], cytoplasmic (Gpd1l)
2. Myristoleoyl-CoA + Glycerol 3-phosphate => Coenzyme A + LPA(14:1(9Z)/0:0); enzyme: Glycerol-3-phosphate acyltransferase 2, mitochondrial (Gpat2)
3. Transport: LPA(14:1(9Z)/0:0) [Mitochondrial Outer Membrane] => LPA(14:1(9Z)/0:0) [Endoplasmic Reticulum Membrane]
4. Pentadecanoyl-CoA + LPA(14:1(9Z)/0:0) => Coenzyme A + PA(14:1(9Z)/15:0); enzyme: 1-acylglycerol-3-phosphate O-acyltransferase 1
5. Water + PA(14:1(9Z)/15:0) => DG(14:1(9Z)/15:0/0:0) + Phosphate; enzyme: Lipin 2
6. Tetracosanoyl-CoA + DG(14:1(9Z)/15:0/0:0) => Coenzyme A + TG(14:1(9Z)/15:0/24:0); enzyme: Diacylglycerol O-acyltransferase (Dgat1)

## Linked pathways
Glycolysis via Dihydroxyacetone phosphate

## Proteins
Glycerol-3-phosphate dehydrogenase [NAD(+)] (Gpd1l, D3ZAP9); Glycerol-3-phosphate acyltransferase 2, mitochondrial (Gpat2, D3ZI76); 1-acylglycerol-3-phosphate O-acyltransferase 1; Lipin 2; Diacylglycerol O-acyltransferase 1 (Dgat1, Q9ERM3)

## Metabolites
Coenzyme A; DG(14:1(9Z)/15:0/0:0); Dihydroxyacetone phosphate; Glycerol 3-phosphate; Hydrogen Ion; LPA(14:1(9Z)/0:0); Myristoleoyl-CoA; NAD; NADH; PA(14:1(9Z)/15:0); Pentadecanoyl-CoA; Phosphate; TG(14:1(9Z)/15:0/24:0); Tetracosanoyl-CoA; Water